Staphylococcus_aureus_subsp._aureus_COL_SEED_model (yw595/SEED): TCA Cycle
Organism: Staphylococcus aureus subsp. aureus COL
14 reactions and 15 genes.

- L-Malate <=> H2O + Fumarate in the cytosol. (S)-Malate hydro-lyase (EC 4.2.1.2), encoded by peg.565.
- ATP + CoA + Succinate <=> ADP + Phosphate + Succinyl-CoA in the cytosol. Succinate:CoA ligase (ADP-forming) (EC 6.2.1.5), encoded by peg.1685 and peg.1686.
- CO2 + H+ + Succinyl-CoA + Reducedferredoxin <=> CoA + 2-Oxoglutarate + Oxidizedferredoxin in the cytosol. 2-oxoglutarate synthase (rev) (EC 1.2.7.3), encoded by peg.1278 and peg.1279.
- 2-Oxoglutarate + TPP + H+ => CO2 + 3-Carboxy-1-hydroxypropyl-ThPP in the cytosol. 2-Oxoglutarate:Thiamin diphosphate 2-oxidoreductase(decarboxylating (EC 1.2.4.2), encoded by peg.1630.
- Lipoamide + 3-Carboxy-1-hydroxypropyl-ThPP <=> TPP + S-Succinyldihydrolipoamide in the cytosol. 3-Carboxy-1-hydroxypropyl-ThPP:lipoamde (EC 1.2.4.2), encoded by peg.1630.
- Succinyl-CoA + Dihydrolipoamide <=> CoA + S-Succinyldihydrolipoamide in the cytosol. succinyl-CoA:enzyme N6-(dihydrolipoyl)lysine S-succinyltransferase (EC 2.3.1.61), encoded by peg.1629.
- NAD + Dihydrolipoamide <=> NADH + H+ + Lipoamide in the cytosol. Dihydrolipoamide:NAD+ oxidoreductase (EC 1.8.1.4), encoded by (peg.133) or (peg.1375) or (peg.1796).
- FAD + L-Malate <=> Oxaloacetate + FADH2 in the cytosol. (S)-Malate:(acceptor) oxidoreductase (EC 1.1.99.16), encoded by (peg.1933) or (peg.2422).
- H2O + Acetyl-CoA + Oxaloacetate => CoA + H+ + Citrate in the cytosol. Citrate oxaloacetate-lyase ((pro-3S)-CH2COO- -> acetyl-CoA) (EC 2.3.3.3), encoded by peg.412.
- Citrate <=> Isocitrate in the cytosol. citrate hydro-lyase (EC 4.2.1.3), encoded by peg.1473.
- NADP + Isocitrate <=> NADPH + H+ + Oxalosuccinate in the cytosol. Isocitrate:NADP+ oxidoreductase (decarboxylating) (EC 1.1.1.42), encoded by peg.411.
- H+ + Oxalosuccinate => CO2 + 2-Oxoglutarate in the cytosol. Oxalosuccinate:NADP+ oxidoreductase (decarboxylating) (EC 1.1.1.42), encoded by peg.411.
- Isocitrate <=> H2O + cis-Aconitate in the cytosol. isocitrate hydro-lyase (EC 4.2.1.3), encoded by peg.1473.
- Citrate <=> H2O + cis-Aconitate in the cytosol. citrate hydro-lyase (EC 4.2.1.3), encoded by peg.1473.

Genes: peg.411, peg.1473, peg.565, peg.412, peg.1685, peg.1686, peg.1278, peg.1279, peg.133, peg.1375, peg.1796, peg.1933, peg.2422, peg.1629, peg.1630